AGORA2 Escherichia coli 2362 75: Histidine metabolism
Organism: Escherichia coli 2362 75
16 reactions and 19 genes.

1. ATP phosphoribosyltransferase (ATPPRT), EC 2.4.2.17
   ATP + 5-Phospho-alpha-D-ribose 1-diphosphate => Diphosphate + 1-(5-Phosphoribosyl)-ATP  (cytosol)
   Genes: 670897.3.2931_1.peg

2. phosphoribosyl-ATP pyrophosphatase (PRATPP), EC 3.6.1.31
   H2O + 1-(5-Phosphoribosyl)-ATP => H+ + Diphosphate + 1-(5-Phosphoribosyl)-AMP  (cytosol)
   Genes: 670897.3.2938_5_4.peg

3. phosphoribosyl-AMP cyclohydrolase (PRAMPC), EC 3.5.4.19
   H2O + 1-(5-Phosphoribosyl)-AMP => 1-(5-Phosphoribosyl)-5-[(5-phosphoribosylamino)methylideneamino]imidazole-4-carboxamide  (cytosol)
   Genes: 670897.3.2938_5_4.peg

4. 1-(5-phosphoribosyl)-5-[(5-phosphoribosylamino)methylideneamino)imidazole-4-carboxamide isomerase (PRMICI), EC 5.3.1.16
   1-(5-Phosphoribosyl)-5-[(5-phosphoribosylamino)methylideneamino]imidazole-4-carboxamide <=> 5-[(5-phospho-1-deoxyribulos-1-ylamino)methylideneamino]-1-(5-phosphoribosyl)imidazole-4-carboxamide  (cytosol)
   Genes: 670897.3.2936_6.peg

5. Imidazole-glycerol-3-phosphate synthase (IG3PS), EC 2.4.2.-
   L-glutamine + 5-[(5-phospho-1-deoxyribulos-1-ylamino)methylideneamino]-1-(5-phosphoribosyl)imidazole-4-carboxamide => 5-Amino-1-(5-Phospho-D-ribosyl)imidazole-4-carboxamide + D-erythro-1-(Imidazol-4-yl)glycerol 3-phosphate + L-glutamate + H+  (cytosol)
   Genes: 670897.3.2935_7.peg

6. imidazoleglycerol-phosphate dehydratase (IGPDH), EC 4.2.1.19
   D-erythro-1-(Imidazol-4-yl)glycerol 3-phosphate => H2O + 3-(Imidazol-4-yl)-2-oxopropyl phosphate  (cytosol)
   Genes: 670897.3.2934_11_8.peg

7. Histidinol-phosphate aminotransferase (EC 2.6.1.9) (HSTPTr)
   2-Oxoglutarate + L-Histidinol phosphate <=> L-glutamate + 3-(Imidazol-4-yl)-2-oxopropyl phosphate  (cytosol)
   Genes: 670897.3.2933_9.peg

8. formimidoylglutamase (FGLU), EC 3.5.3.8
   N-Formimidoyl-L-glutamate + H2O + H+ => Formamide + L-glutamate  (cytosol)
   Genes: EC236275_RS18695

9. histidinol-phosphatase (HISTP), EC 3.1.3.15
   H2O + L-Histidinol phosphate => L-Histidinol + phosphate  (cytosol)
   Genes: 670897.3.2934_11_8.peg

10. histidinol dehydrogenase (HISTD), EC 1.1.1.23
   H2O + L-Histidinol + 2 NAD+ => 3 H+ + L-histidine + 2 NADH  (cytosol)
   Genes: 670897.3.2932_15.peg

11. Histidine Decarboxylase (HISDC), EC 4.1.1.22, 4.1.1.28
   H+ + L-histidine => CO2 + Histamine  (cytosol)
   Genes: WP_001005586.1 or EC236275_RS18440

12. L-histidinol:NAD+ oxidoreductase (HISTDOX)
   L-Histidinol + NAD+ <=> H+ + L-Histidinal + NADH  (cytosol)
   Genes: (WP_001339747.1 or EC236275_RS10105) or (WP_001339747.1 or EC236275_RS10105)

13. L-histidinal:NAD+ oxidoreductase (HISTLOX)
   H2O + L-Histidinal + NAD+ => 2 H+ + L-histidine + NADH  (cytosol)
   Genes: (EC236275_RS10105 or WP_001339747.1) or (EC236275_RS10105 or WP_001339747.1)

14. Imidazole Acetaldeyde Dehydrogenase (IMACTD), EC 1.2.1.3
   H2O + imidazole-4-acetaldehyde + NAD+ => 2 H+ + imidazol-4-ylacetate + NADH  (cytosol)
   Genes: WP_001339902.1 or WP_001065564.1 or WP_001075697.1 or WP_000115968.1 or WP_000153502.1

15. iad[c] amidohydrolase (INHINDH), EC 3.5.1.4
   H2O + Indole-3-acetamide => indole-3-acetate + Ammonium  (cytosol)
   Genes: EC236275_RS21460

16. N-Formyl-L-aspartate amidohydrolase (NFASPAH)
   H2O + N-Formyl-L-aspartate <=> L-aspartate + Formate  (cytosol)
   Genes: EC236275_RS11450